Nucleotide interconversion in Odoribacter splanchnicus
Subsystem of Odoribacter_splanchnicus_1651_6_DSM_20712 (opencobra/cobratoolbox), a genome-scale metabolic model of Odoribacter splanchnicus. It holds 66 reactions and 32 genes.

1. 2,3-Cyclic UMP 3-nucleotidohydrolase (23PDE2)
   Water + 2',3'-cyclic UMP(1-) -> proton + 3'-UMP(2-)  (cytosol)
   Genes: 709991.5.peg.2115 or 709991.5.peg.3516

2. 2,3-Cyclic CMP 3-nucleotidohydrolase (23PDE4)
   Water + 2,3-Cyclic CMP -> proton + 3-cmp  (cytosol)
   Genes: 709991.5.peg.2115 or 709991.5.peg.3516

3. 2,3-Cyclic AMP 3-nucleotidohydrolase (23PDE7)
   Water + 2,3-Cyclic AMP -> proton + 3'-AMP(2-)  (cytosol)
   Genes: 709991.5.peg.2115 or 709991.5.peg.3516

4. 2,3-Cyclic GMP 3-nucleotidohydrolase (23PDE9)
   Water + 2,3-Cyclic GMP -> proton + 3-GMP  (cytosol)
   Genes: 709991.5.peg.2115 or 709991.5.peg.3516

5. adenylate kinase (ADK1), EC 2.7.4.3
   ATP + AMP <-> 2 ADP  (cytosol)
   Genes: 709991.5.peg.916

6. adentylate kinase (GTP) (ADK3), EC 2.7.4.10, 2.7.4.4
   AMP + GTP <-> ADP + GDP  (cytosol)
   Genes: 709991.5.peg.916

7. ADPribose diphosphatase (ADPRDP), EC 3.6.1.13
   Water + ADPribose -> 2 proton + AMP + alpha-D-Ribose 5-phosphate  (cytosol)
   Genes: 709991.5.peg.1150 or 709991.5.peg.1180

8. adenylyl-selenate kinase (ADSELK), EC 2.7.1.25
   ATP + Adenylylselenate -> proton + ADP + 3'-Phosphoadenylylselenate  (cytosol)
   Genes: 709991.5.peg.575

9. adenylosuccinate synthase (ADSS), EC 6.3.4.4
   GTP + L-aspartate(1-) + IMP -> 2 proton + hydrogenphosphate + GDP + N6-(1,2-Dicarboxyethyl)-AMP  (cytosol)
   Genes: 709991.5.peg.2283

10. AMP nucleosidase (AMPN), EC 3.2.2.4
   Water + AMP -> Adenine + alpha-D-Ribose 5-phosphate  (cytosol)
   Genes: 709991.5.peg.3809

11. adenine deaminase (ADD), EC 3.5.4.2
   proton + Water + Adenine -> Ammonium + Hypoxanthine  (cytosol)
   Genes: 709991.5.peg.2908

12. purine-nucleoside phosphorylase (Adenosine) (PUNP1), EC 2.4.2.1
   hydrogenphosphate + Adenosine <-> Adenine + alpha-D-Ribose 1-phosphate  (cytosol)
   Genes: 709991.5.peg.2146 or 709991.5.peg.3304

13. purine-nucleoside phosphorylase (Xanthosine) (PUNP7), EC 2.4.2.-, 2.4.2.1
   hydrogenphosphate + xanthosine <-> Xanthine + alpha-D-Ribose 1-phosphate  (cytosol)
   Genes: 709991.5.peg.2146 or 709991.5.peg.3304

14. 3',5'-bisphosphate nucleotidase (BPNT), EC 3.1.3.7, 3.1.3.97
   Water + adenosine 3',5'-bismonophosphate(4-) -> hydrogenphosphate + AMP  (cytosol)
   Genes: 709991.5.peg.576

15. ATPcytidine 5-phosphotransferase (CYTDK1), EC 2.7.1.213, 2.7.1.48
   ATP + Cytidine -> proton + ADP + CMP  (cytosol)
   Genes: 709991.5.peg.1473 or 709991.5.peg.451

16. cytidine kinase (GTP) (CYTDK2), EC 2.7.1.213, 2.7.1.48
   GTP + Cytidine -> proton + GDP + CMP  (cytosol)
   Genes: 709991.5.peg.1473 or 709991.5.peg.451

17. cytidylate kinase (CMP) (CYTK1), EC 2.7.4.14, 2.7.4.25
   ATP + CMP <-> ADP + CDP  (cytosol)
   Genes: 709991.5.peg.3100 or 709991.5.peg.513

18. adenylate kinase (CTP) (ADK5)
   AMP + CTP <-> ADP + CDP  (cytosol)
   Genes: 709991.5.peg.916

19. nucleoside-diphosphate kinase (ATP:CDP) (NDPK3), EC 2.7.4.6
   ATP + CDP <-> ADP + CTP  (cytosol)

20. dCTP deaminase (DCTPD2), EC 3.5.4.13
   proton + Water + CTP -> Ammonium + UTP  (cytosol)
   Genes: 709991.5.peg.1516

21. CTP synthase (NH3) (CTPS1), EC 6.3.4.2
   Ammonium + ATP + UTP -> 2 proton + hydrogenphosphate + ADP + CTP  (cytosol)
   Genes: 709991.5.peg.3713

22. ribonucleoside-triphosphate reductase (CTP) (RNTR3), EC 1.17.4.2
   CTP + Reduced thioredoxin -> Water + dCTP + Oxidized thioredoxin  (cytosol)
   Genes: 709991.5.peg.2714

23. adenylate kinase (dCTP) (ADK8)
   AMP + dCTP <-> ADP + dCDP  (cytosol)
   Genes: 709991.5.peg.916

24. cytidylate kinase (dCMP) (CYTK2), EC 2.7.4.13, 2.7.4.14, 2.7.4.25
   ATP + dCMP <-> ADP + dCDP  (cytosol)
   Genes: 709991.5.peg.3100 or 709991.5.peg.513

25. nucleoside-diphosphate kinase (ATP:dCDP) (NDPK7), EC 2.7.4.6
   ATP + dCDP <-> ADP + dCTP  (cytosol)

26. dCTP deaminase (DCTPD), EC 3.5.4.13
   proton + Water + dCTP -> Ammonium + dUTP  (cytosol)
   Genes: 709991.5.peg.1516

27. adenylate kinase (dUTP) (ADK11)
   AMP + dUTP <-> ADP + dUDP  (cytosol)
   Genes: 709991.5.peg.916

28. Nucleoside-diphosphate kinase (ATP:dUDP) (NDPK6), EC 2.7.4.6
   ATP + dUDP <-> ADP + dUTP  (cytosol)

29. ATP:dUMP phosphotransferase (URIDK3)
   ATP + dUMP <-> ADP + dUDP  (cytosol)
   Genes: 709991.5.peg.2883

30. UTPcytidine 5-phosphotransferase (CYTDK4)
   UTP + Cytidine -> proton + CMP + UDP  (cytosol)
   Genes: 709991.5.peg.1473 or 709991.5.peg.451

31. nucleoside-diphosphate kinase (ATP:UDP) (NDPK2), EC 2.7.4.6
   ATP + UDP <-> ADP + UTP  (cytosol)

32. ribonucleoside-triphosphate reductase (UTP) (RNTR4), EC 1.17.4.2
   UTP + Reduced thioredoxin -> Water + dUTP + Oxidized thioredoxin  (cytosol)
   Genes: 709991.5.peg.2714

33. Uridine triphosphate:AMP phosphotransferase (UTPATPT)
   AMP + UTP <-> ADP + UDP  (cytosol)
   Genes: 709991.5.peg.916

34. deoxyguanylate kinase (dGMP:ATP) (DGK1), EC 2.7.4.12, 2.7.4.13, 2.7.4.8
   ATP + dGMP <-> ADP + dGDP  (cytosol)
   Genes: 709991.5.peg.2731

35. adenylate kinase (dGTP) (ADK9)
   AMP + dGTP <-> ADP + dGDP  (cytosol)
   Genes: 709991.5.peg.916

36. Nucleoside-diphosphate kinase (ATP:dGDP) (NDPK5), EC 2.7.4.6
   ATP + dGDP <-> ADP + dGTP  (cytosol)

37. Nucleoside triphosphate tripolyhydrolase (NTPTP1), EC 3.1.5.1
   Water + dGTP -> triphosphate(5-) + Deoxyguanosine  (cytosol)
   Genes: 709991.5.peg.1460

38. adenylate kinase (Inorganic triphosphate) (ADK2), EC 2.7.4.3
   AMP + triphosphate(5-) <-> Diphosphate + ADP  (cytosol)
   Genes: 709991.5.peg.916

39. deoxyuridine kinase (ATP:Deoxyuridine) (DURIK1), EC 2.7.1.145, 2.7.1.21
   ATP + Deoxyuridine -> proton + ADP + dUMP  (cytosol)
   Genes: 709991.5.peg.299

40. thymidylate synthase (TMDS), EC 2.1.1.45
   dUMP + 5,10-Methylenetetrahydrofolate -> 7,8-Dihydrofolate + dTMP  (cytosol)
   Genes: 709991.5.peg.3783

41. dTMP kinase (DTMPK), EC 2.7.4.12, 2.7.4.13, 2.7.4.9
   ATP + dTMP -> ADP + dTDP  (cytosol)

42. adenylate kinase (dTTP) (ADK10)
   AMP + dTTP <-> ADP + dTDP  (cytosol)
   Genes: 709991.5.peg.916

43. nucleoside-diphosphate kinase (ATP:dTDP) (NDPK4), EC 2.7.4.6
   ATP + dTDP <-> ADP + dTTP  (cytosol)

44. deoxyuridine phosphorylase (DURIPP), EC 2.4.2.1, 2.4.2.2, 2.4.2.3
   hydrogenphosphate + Deoxyuridine <-> 2-Deoxy-D-ribose 1-phosphate + uracil  (cytosol)
   Genes: 709991.5.peg.2146 or 709991.5.peg.3304

45. IMP dehydrogenase (IMPD), EC 1.1.1.205
   Water + Nicotinamide adenine dinucleotide + IMP -> proton + Nicotinamide adenine dinucleotide - reduced + Xanthosine 5'-phosphate  (cytosol)
   Genes: 709991.5.peg.669

46. GMP synthase (GMPS2), EC 6.3.5.2
   Water + ATP + L-glutamine + Xanthosine 5'-phosphate -> 2 proton + L-glutamate(1-) + AMP + Diphosphate + GMP  (cytosol)
   Genes: 709991.5.peg.613

47. guanylate kinase (GMP:ATP) (GK1), EC 2.7.4.8
   ATP + GMP <-> ADP + GDP  (cytosol)
   Genes: 709991.5.peg.2731

48. guanylate kinase (GMPdATP) (GK2), EC 2.7.4.8
   dATP + GMP <-> GDP + dADP  (cytosol)
   Genes: 709991.5.peg.2731

49. adenylate kinase (dATP) (ADK7)
   AMP + dATP <-> ADP + dADP  (cytosol)
   Genes: 709991.5.peg.916

50. Nucleoside-diphosphate kinase (ATP:dADP) (NDPK8), EC 2.7.4.6
   ATP + dADP <-> ADP + dATP  (cytosol)

51. ATP:AMP phosphotransferase Purine metabolism EC:2.7.4.11 (r0345)
   ATP + dAMP(2-) <-> ADP + dADP  (cytosol)
   Genes: 709991.5.peg.916

52. 5'-nucleotidase (GMP) (NTD9), EC 3.1.3.5
   Water + GMP -> hydrogenphosphate + Guanosine  (cytosol)
   Genes: 709991.5.peg.1303 or 709991.5.peg.3605 or 709991.5.peg.3516

53. 5'-nucleotidase (XMP) (NTD10), EC 3.1.3.5
   Water + Xanthosine 5'-phosphate -> hydrogenphosphate + xanthosine  (cytosol)
   Genes: 709991.5.peg.1303 or 709991.5.peg.3605 or 709991.5.peg.3516

54. nucleoside-diphosphate kinase (ATP:GDP) (NDPK1), EC 2.7.4.6
   ATP + GDP <-> GTP + ADP  (cytosol)

55. 5'-nucleotidase (dAMP) (NTD6), EC 3.1.3.5, 3.1.3.89
   Water + dAMP(2-) -> hydrogenphosphate + 2-deoxyadenosine  (cytosol)
   Genes: 709991.5.peg.1303 or 709991.5.peg.3605 or 709991.5.peg.3516

56. 5'-nucleotidase (AMP) (NTD7), EC 3.1.3.5
   Water + AMP -> hydrogenphosphate + Adenosine  (cytosol)
   Genes: 709991.5.peg.1303 or 709991.5.peg.3605 or 709991.5.peg.3516

57. 5'-nucleotidase (dGMP) (NTD8), EC 3.1.3.5, 3.1.3.89
   Water + dGMP -> hydrogenphosphate + Deoxyguanosine  (cytosol)
   Genes: 709991.5.peg.1303 or 709991.5.peg.3605 or 709991.5.peg.3516

58. guanosine-3,5-bis(diphosphate) 3-diphosphatase (PPGPPDP), EC 3.1.7.2
   Water + Guanosine 3,5-bis(diphosphate) -> Diphosphate + GDP  (cytosol)
   Genes: 709991.5.peg.2285 or 709991.5.peg.894

59. ribonucleoside-triphosphate reductase (ATP) (RNTR1), EC 1.17.4.2
   ATP + Reduced thioredoxin -> Water + dATP + Oxidized thioredoxin  (cytosol)
   Genes: 709991.5.peg.2714

60. ribonucleoside-triphosphate reductase (GTP) (RNTR2), EC 1.17.4.2
   GTP + Reduced thioredoxin -> Water + dGTP + Oxidized thioredoxin  (cytosol)
   Genes: 709991.5.peg.2714

61. sulfate adenylyltransferase (SADT), EC 2.7.7.4
   proton + ATP + sulfate -> Diphosphate + 5'-adenylyl sulfate(2-)  (cytosol)
   Genes: 709991.5.peg.574 or 709991.5.peg.573

62. adenylyl-sulfate kinase (ADSK), EC 2.7.1.25
   ATP + 5'-adenylyl sulfate(2-) -> proton + ADP + (2R,3S,4R,5R)-5-(6-amino-9H-purin-9-yl)-4-hydroxy-2-({[(sulfonatooxy)phosphinato]oxy}methyl)oxolan-3-yl phosphate  (cytosol)
   Genes: 709991.5.peg.575

63. thymidine kinase (ATP:thymidine) (TMDK1), EC 2.7.1.145, 2.7.1.21
   ATP + Thymidine -> proton + ADP + dTMP  (cytosol)
   Genes: 709991.5.peg.299

64. UMP kinase (UMPK), EC 2.7.4.14, 2.7.4.22, 2.7.4.4
   ATP + UMP <-> ADP + UDP  (cytosol)
   Genes: 709991.5.peg.2883

65. ITPcytidine 5-phosphotransferase (CYTDK3)
   Cytidine + ITP(3-) -> proton + CMP + IDP(3-)  (cytosol)
   Genes: 709991.5.peg.3100 or 709991.5.peg.513

66. nucleoside-diphosphate kinase (ATP:IDP) (NDPK9), EC 2.7.4.6
   ATP + IDP(3-) <-> ADP + ITP(3-)  (cytosol)

Genes: 709991.5.peg.2115, 709991.5.peg.3516, 709991.5.peg.2908, 709991.5.peg.916, 709991.5.peg.1150, 709991.5.peg.1180, 709991.5.peg.575, 709991.5.peg.2283, 709991.5.peg.3809, 709991.5.peg.576, 709991.5.peg.3713, 709991.5.peg.1473, 709991.5.peg.451, 709991.5.peg.3100, 709991.5.peg.513, 709991.5.peg.1516, 709991.5.peg.2731, 709991.5.peg.299, 709991.5.peg.2146, 709991.5.peg.3304, 709991.5.peg.613, 709991.5.peg.669, 709991.5.peg.1303, 709991.5.peg.3605, 709991.5.peg.1460, 709991.5.peg.2285, 709991.5.peg.894, 709991.5.peg.2714, 709991.5.peg.574, 709991.5.peg.573, 709991.5.peg.3783, 709991.5.peg.2883